2-Oxocarboxylic acid metabolism - Humibacter ginsenosidimutans
KEGG pathway huw01210
Organism: Humibacter ginsenosidimutans (Prokaryotes > Bacteria > Actinomycetota > Humibacter)
The steps and any description are KEGG's general ones. This genome's genes are matched to them by orthology.
Only part of this genome's gene assignments is listed here.
Class: Pathway map

2-Oxocarboxylic acids, also called 2-oxo acids and alpha-keto acids, are the most elementary set of metabolites that includes pyruvate (2-oxopropanoate), 2-oxobutanoate, oxaloacetate (2-oxosuccinate) and 2-oxoglutarate. This diagram illustrates the architecture of chain extension and modification reaction modules for 2-oxocarboxylic acids. The chain extension module RM001 is a tricarboxylic pathway where acetyl-CoA derived carbon is used to extend the chain length by one. The chain modification modules RM002 (including RM032) and RM033, together with a reductive amination step (RC00006 or RC00036), generate basic and branched-chain amino acids, respectively. The modification module RM030 is used in the biosynthesis of glucosinolates, a class of plant secondary metabolites, for conversion to oxime followed by addition of thio-glucose moiety. Furthermore, the chain extension from 2-oxoadipate to 2-oxosuberate is followed by coenzyme B biosynthesis in methonogenic archaea.

Valine/isoleucine biosynthesis, pyruvate => valine / 2-oxobutanoate => isoleucine (module M00019, complete in this genome):
Step 1: Pyruvate => (S)-2-Acetolactate. (S)-2-Acetolactate + CO2 <=> 2 Pyruvate (R00226, EC 2.2.1.6). Catalysed by acetolactate synthase I/II/III large subunit: FPZ11_04650, FPZ11_05090; acetolactate synthase I/III small subunit: ilvN (FPZ11_05085).
Step 2: (S)-2-Acetolactate <=> 3-Hydroxy-3-methyl-2-oxobutanoic acid (R05071, EC 1.1.1.86). Catalysed by ketol-acid reductoisomerase: ilvC (FPZ11_05080).
Step 3: 3-Hydroxy-3-methyl-2-oxobutanoic acid => (R)-2,3-Dihydroxy-3-methylbutanoate. (R)-2,3-Dihydroxy-3-methylbutanoate + NADP+ <=> 3-Hydroxy-3-methyl-2-oxobutanoic acid + NADPH + H+ (R04440, EC 1.1.1.86). Catalysed by ketol-acid reductoisomerase: ilvC.
- Alternative to steps 2-3: (S)-2-Acetolactate => (R)-2,3-Dihydroxy-3-methylbutanoate. (R)-2,3-Dihydroxy-3-methylbutanoate + NADP+ <=> (S)-2-Acetolactate + NADPH + H+ (R04439, EC 1.1.1.86). Catalysed by ketol-acid reductoisomerase: ilvC.
Step 4: (R)-2,3-Dihydroxy-3-methylbutanoate => 3-Methyl-2-oxobutanoic acid. (R)-2,3-Dihydroxy-3-methylbutanoate <=> 3-Methyl-2-oxobutanoic acid + H2O (R04441, EC 4.2.1.9). Catalysed by dihydroxy-acid dehydratase: ilvD (FPZ11_05095), ilvD (FPZ11_12285).
Step 5: 3-Methyl-2-oxobutanoic acid <=> L-Valine. L-Valine + 2-Oxoglutarate <=> 3-Methyl-2-oxobutanoic acid + L-Glutamate (R01214, EC 2.6.1.42). Catalysed by branched-chain amino acid aminotransferase: FPZ11_05040.
Step 6: New starting compound: 2-Oxobutanoate => (S)-2-Aceto-2-hydroxybutanoate. Pyruvate + 2-Oxobutanoate <=> (S)-2-Aceto-2-hydroxybutanoate + CO2 (R08648, EC 2.2.1.6). Catalysed by acetolactate synthase I/II/III large subunit: FPZ11_04650, FPZ11_05090; acetolactate synthase I/III small subunit: ilvN.
Step 7: (S)-2-Aceto-2-hydroxybutanoate <=> (R)-3-Hydroxy-3-methyl-2-oxopentanoate (R05069, EC 1.1.1.86). Catalysed by ketol-acid reductoisomerase: ilvC.
Step 8: (R)-3-Hydroxy-3-methyl-2-oxopentanoate => (R)-2,3-Dihydroxy-3-methylpentanoate. (R)-2,3-Dihydroxy-3-methylpentanoate + NADP+ <=> (R)-3-Hydroxy-3-methyl-2-oxopentanoate + NADPH + H+ (R05068, EC 1.1.1.86). Catalysed by ketol-acid reductoisomerase: ilvC.
Step 9: (R)-2,3-Dihydroxy-3-methylpentanoate => (S)-3-Methyl-2-oxopentanoic acid. (R)-2,3-Dihydroxy-3-methylpentanoate <=> (S)-3-Methyl-2-oxopentanoic acid + H2O (R05070, EC 4.2.1.9). Catalysed by dihydroxy-acid dehydratase: ilvD.
Step 10: (S)-3-Methyl-2-oxopentanoic acid <=> L-Isoleucine. L-Isoleucine + 2-Oxoglutarate <=> (S)-3-Methyl-2-oxopentanoic acid + L-Glutamate (R02199, EC 2.6.1.42). Catalysed by branched-chain amino acid aminotransferase: FPZ11_05040.

Ornithine biosynthesis, glutamate => ornithine (module M00028, complete in this genome):
Step 1: L-Glutamate => N-Acetyl-L-glutamate. Acetyl-CoA + L-Glutamate <=> CoA + N-Acetyl-L-glutamate (R00259, EC 2.3.1.1). Catalysed by amino-acid N-acetyltransferase: FPZ11_10325; glutamate N-acetyltransferase / amino-acid N-acetyltransferase: argJ (FPZ11_00830).
Step 2: N-Acetyl-L-glutamate => N-Acetyl-L-glutamate 5-phosphate. ATP + N-Acetyl-L-glutamate <=> ADP + N-Acetyl-L-glutamate 5-phosphate (R02649, EC 2.7.2.8). Catalysed by acetylglutamate kinase: argB (FPZ11_00835).
Step 3: N-Acetyl-L-glutamate 5-phosphate => N-Acetyl-L-glutamate 5-semialdehyde. N-Acetyl-L-glutamate 5-semialdehyde + Orthophosphate + NADP+ <=> N-Acetyl-L-glutamate 5-phosphate + NADPH + H+ (R03443, EC 1.2.1.38). Catalysed by N-acetyl-gamma-glutamyl-phosphate reductase: FPZ11_00825.
Step 4: N-Acetyl-L-glutamate 5-semialdehyde => N-Acetylornithine. N-Acetylornithine + 2-Oxoglutarate <=> N-Acetyl-L-glutamate 5-semialdehyde + L-Glutamate (R02283, EC 2.6.1.11). Catalysed by acetylornithine/N-succinyldiaminopimelate aminotransferase: FPZ11_00840.
Step 5: N-Acetylornithine => L-Ornithine. N-Acetylornithine + L-Glutamate <=> L-Ornithine + N-Acetyl-L-glutamate (R02282, EC 2.3.1.35). Catalysed by glutamate N-acetyltransferase / amino-acid N-acetyltransferase: argJ.

Leucine biosynthesis, 2-oxoisovalerate => 2-oxoisocaproate (module M00432, complete in this genome):
Step 1: 3-Methyl-2-oxobutanoic acid + Acetyl-CoA => alpha-Isopropylmalate. alpha-Isopropylmalate + CoA <=> Acetyl-CoA + 3-Methyl-2-oxobutanoic acid + H2O (R01213, EC 2.3.3.13). Catalysed by 2-isopropylmalate synthase: FPZ11_00610, leuA (FPZ11_03385).
Step 2: alpha-Isopropylmalate => (2R,3S)-3-Isopropylmalate. alpha-Isopropylmalate <=> 2-Isopropylmaleate + H2O (R03968, EC 4.2.1.33). Catalysed by 3-isopropylmalate/(R)-2-methylmalate dehydratase large subunit: leuC (FPZ11_04410); 3-isopropylmalate/(R)-2-methylmalate dehydratase small subunit: leuD (FPZ11_04405). Then: (2R,3S)-3-Isopropylmalate <=> 2-Isopropylmaleate + H2O (R04001, EC 4.2.1.33). Catalysed by 3-isopropylmalate/(R)-2-methylmalate dehydratase large subunit: leuC; 3-isopropylmalate/(R)-2-methylmalate dehydratase small subunit: leuD.
Step 3: (2R,3S)-3-Isopropylmalate => 4-Methyl-2-oxopentanoate. (2R,3S)-3-Isopropylmalate + NAD+ <=> (2S)-2-Isopropyl-3-oxosuccinate + NADH + H+ (R04426, EC 1.1.1.85). Catalysed by 3-isopropylmalate dehydrogenase: FPZ11_05045. Then: 4-Methyl-2-oxopentanoate + CO2 <=> (2S)-2-Isopropyl-3-oxosuccinate (R01652). Non-enzymatic.

Citrate cycle, first carbon oxidation, oxaloacetate => 2-oxoglutarate (module M00010, partly present):
Step 1: Oxaloacetate + Acetyl-CoA => Citrate. Citrate + CoA <=> Acetyl-CoA + H2O + Oxaloacetate (R00351, EC 2.3.3.1, 2.3.3.5). Catalysed by citrate synthase: FPZ11_06000, FPZ11_11245, FPZ11_11250; 2-methylcitrate synthase: FPZ11_13745.
Step 2: Citrate => Isocitrate. Reaction R01325 then R01900 or R01324.
Step 3: Isocitrate => 2-Oxoglutarate. Isocitrate + NADP+ <=> Oxalosuccinate + NADPH + H+ (R01899, EC 1.1.1.42). Catalysed by isocitrate dehydrogenase: FPZ11_08865. Then: Oxalosuccinate <=> 2-Oxoglutarate + CO2 (R00268, EC 1.1.1.42). Catalysed by isocitrate dehydrogenase: FPZ11_08865. Alternatively: Isocitrate + NADP+ <=> 2-Oxoglutarate + CO2 + NADPH + H+ (R00267, EC 1.1.1.42). Catalysed by isocitrate dehydrogenase: FPZ11_08865.

Isoleucine biosynthesis, pyruvate => 2-oxobutanoate (module M00535, partly present):
Step 1: Pyruvate => (R)-2-Methylmalate. Reaction R07399.
Step 2: (R)-2-Methylmalate => 2-Methylmaleate. (R)-2-Methylmalate <=> 2-Methylmaleate + H2O (R03896, EC 4.2.1.35). Catalysed by 3-isopropylmalate/(R)-2-methylmalate dehydratase large subunit: leuC; 3-isopropylmalate/(R)-2-methylmalate dehydratase small subunit: leuD.
Step 3: 2-Methylmaleate => D-erythro-3-Methylmalate. 2-Methylmaleate + H2O <=> D-erythro-3-Methylmalate (R03898, EC 4.2.1.35). Catalysed by 3-isopropylmalate/(R)-2-methylmalate dehydratase large subunit: leuC; 3-isopropylmalate/(R)-2-methylmalate dehydratase small subunit: leuD.
Step 4: D-erythro-3-Methylmalate => 2-Oxobutanoate. 2-Oxobutanoate + CO2 + NADH + H+ <=> D-erythro-3-Methylmalate + NAD+ (R00994, EC 1.1.1.85). Catalysed by 3-isopropylmalate dehydrogenase: FPZ11_05045.

Further reactions:
- L-Aspartate => 4-Phospho-L-aspartate. ATP + L-Aspartate <=> ADP + 4-Phospho-L-aspartate (R00480, EC 2.7.2.4). Catalysed by aspartate kinase: FPZ11_17530.
- 4-Phospho-L-aspartate => L-Aspartate 4-semialdehyde. L-Aspartate 4-semialdehyde + Orthophosphate + NADP+ <=> 4-Phospho-L-aspartate + NADPH + H+ (R02291, EC 1.2.1.11). Catalysed by aspartate-semialdehyde dehydrogenase: FPZ11_17605.
- 2-Oxoglutarate => Succinyl-CoA. 2-Oxoglutarate + CoA + NAD+ <=> Succinyl-CoA + CO2 + NADH + H+ (R08549, EC 1.2.1.105). Catalysed by dihydrolipoyl dehydrogenase: lpdA (FPZ11_03015), lpdA (FPZ11_06570); multifunctional 2-oxoglutarate metabolism enzyme: FPZ11_18570.
- 2-Oxoadipate => Glutaryl-CoA. 2-Oxoadipate + CoA + NAD+ <=> Glutaryl-CoA + CO2 + NADH + H+ (R01933, EC 1.2.1.-). Catalysed by dihydrolipoyl dehydrogenase: lpdA.
- Pyruvate => Acetyl-CoA. Pyruvate + CoA + NAD+ <=> Acetyl-CoA + CO2 + NADH + H+ (R00209, EC 1.2.1.104). Catalysed by pyruvate dehydrogenase E1 component subunit alpha: pdhA (FPZ11_17170); pyruvate dehydrogenase E1 component subunit beta: FPZ11_17165; pyruvate dehydrogenase E1 component: aceE (FPZ11_03135); dihydrolipoyl dehydrogenase: lpdA; pyruvate dehydrogenase E2 component (dihydrolipoyllysine-residue acetyltransferase): sucB (FPZ11_03020), FPZ11_17160.
- 3-Methyl-2-oxobutanoic acid => 2-Methylpropanoyl-CoA. 3-Methyl-2-oxobutanoic acid + CoA + NAD+ <=> 2-Methylpropanoyl-CoA + CO2 + NADH + H+ (R01210, EC 1.2.1.25). Catalysed by 2-oxoisovalerate dehydrogenase E1 component subunit alpha: pdhA (FPZ11_00510), pdhA (FPZ11_09155), pdhA (FPZ11_12210); 2-oxoisovalerate dehydrogenase E1 component subunit beta: FPZ11_00515, FPZ11_09160; dihydrolipoyl dehydrogenase: lpdA; 2-oxoisovalerate dehydrogenase E2 component (dihydrolipoyl transacylase): FPZ11_00520, FPZ11_09165, FPZ11_12200.
- 2-Oxobutanoate <=> (S)-2-Aminobutanoate. (S)-2-Aminobutanoate + 2-Oxoglutarate <=> 2-Oxobutanoate + L-Glutamate (R10991, EC 2.6.1.42). Catalysed by branched-chain amino acid aminotransferase: FPZ11_05040.
- (S)-3-Methyl-2-oxopentanoic acid => (S)-2-Methylbutanoyl-CoA. (S)-3-Methyl-2-oxopentanoic acid + CoA + NAD+ <=> (S)-2-Methylbutanoyl-CoA + CO2 + NADH + H+ (R03171, EC 1.2.1.25). Catalysed by 2-oxoisovalerate dehydrogenase E1 component subunit alpha: pdhA; 2-oxoisovalerate dehydrogenase E1 component subunit beta: FPZ11_00515, FPZ11_09160; dihydrolipoyl dehydrogenase: lpdA; 2-oxoisovalerate dehydrogenase E2 component (dihydrolipoyl transacylase): FPZ11_00520, FPZ11_09165, FPZ11_12200.
- alpha-Isopropylmalate => (2R,3S)-3-Isopropylmalate. (2R,3S)-3-Isopropylmalate <=> alpha-Isopropylmalate (R10170, EC 4.2.1.33). Catalysed by 3-isopropylmalate/(R)-2-methylmalate dehydratase large subunit: leuC; 3-isopropylmalate/(R)-2-methylmalate dehydratase small subunit: leuD.
- (2R,3S)-3-Isopropylmalate => 4-Methyl-2-oxopentanoate. (2R,3S)-3-Isopropylmalate + NAD+ <=> 4-Methyl-2-oxopentanoate + CO2 + NADH + H+ (R10052, EC 1.1.1.85). Catalysed by 3-isopropylmalate dehydrogenase: FPZ11_05045.
- 4-Methyl-2-oxopentanoate <=> L-Leucine. L-Leucine + 2-Oxoglutarate <=> 4-Methyl-2-oxopentanoate + L-Glutamate (R01090, EC 2.6.1.42). Catalysed by branched-chain amino acid aminotransferase: FPZ11_05040.
- 4-Methyl-2-oxopentanoate => 3-Methylbutanoyl-CoA. 4-Methyl-2-oxopentanoate + CoA + NAD+ <=> 3-Methylbutanoyl-CoA + CO2 + NADH + H+ (R01651, EC 1.2.1.25). Catalysed by 2-oxoisovalerate dehydrogenase E1 component subunit alpha: pdhA; 2-oxoisovalerate dehydrogenase E1 component subunit beta: FPZ11_00515, FPZ11_09160; dihydrolipoyl dehydrogenase: lpdA; 2-oxoisovalerate dehydrogenase E2 component (dihydrolipoyl transacylase): FPZ11_00520, FPZ11_09165, FPZ11_12200.
- 2-(2'-Methylthio)ethylmalic acid <=> 3-(2'-Methylthio)ethylmalic acid (R08620, EC 4.2.1.170). Catalysed by 3-isopropylmalate/(R)-2-methylmalate dehydratase large subunit: leuC.
- Links 2-Oxo-5-methylthiopentanoic acid and Homomethionine. 2-Oxo-5-methylthiopentanoic acid + L-Amino acid <=> Homomethionine + 2-Oxo acid (R08622, EC 2.6.1.-). Catalysed by branched-chain amino acid aminotransferase: FPZ11_05040.
- 2-(3'-Methylthio)propylmalic acid <=> 3-(3'-Methylthio)propylmalic acid (R08624, EC 4.2.1.170). Catalysed by 3-isopropylmalate/(R)-2-methylmalate dehydratase large subunit: leuC.
- Links 2-Oxo-6-methylthiohexanoic acid and Dihomomethionine. 2-Oxo-6-methylthiohexanoic acid + L-Amino acid <=> Dihomomethionine + 2-Oxo acid (R08626, EC 2.6.1.-). Catalysed by branched-chain amino acid aminotransferase: FPZ11_05040.
- 2-(4'-Methylthio)butylmalic acid <=> 3-(4'-Methylthio)butylmalic acid (R08628, EC 4.2.1.170). Catalysed by 3-isopropylmalate/(R)-2-methylmalate dehydratase large subunit: leuC.
- 2-(5'-Methylthio)pentylmalic acid <=> 3-(5'-Methylthio)pentylmalic acid (R08634, EC 4.2.1.170). Catalysed by 3-isopropylmalate/(R)-2-methylmalate dehydratase large subunit: leuC.
- 2-(6'-Methylthio)hexylmalic acid <=> 3-(6'-Methylthio)hexylmalic acid (R08641, EC 4.2.1.170). Catalysed by 3-isopropylmalate/(R)-2-methylmalate dehydratase large subunit: leuC.
- 2-(7'-Methylthio)heptylmalic acid <=> 3-(7'-Methylthio)heptylmalic acid (R08645, EC 4.2.1.170). Catalysed by 3-isopropylmalate/(R)-2-methylmalate dehydratase large subunit: leuC.

Modules complete in this genome:
- Valine/isoleucine biosynthesis, pyruvate => valine / 2-oxobutanoate => isoleucine (M00019)
- Ornithine biosynthesis, glutamate => ornithine (M00028)
- Citrate cycle, second carbon oxidation, 2-oxoglutarate => oxaloacetate (M00011)
- Leucine biosynthesis, 2-oxoisovalerate => 2-oxoisocaproate (M00432)
- Pyruvate oxidation, pyruvate => acetyl-CoA (M00307)

Related pathways:
- Citrate cycle (TCA cycle); Arginine biosynthesis; Alanine, aspartate and glutamate metabolism; Glycine, serine and threonine metabolism; Cysteine and methionine metabolism; Valine, leucine and isoleucine biosynthesis; Lysine biosynthesis; Lysine degradation; Pyruvate metabolism; Propanoate metabolism; Methane metabolism
